Glycerophospholipid metabolism in Pseudomonas stutzeri SLG510A3 8 (part 2 of 2)
Subsystem of AGORA2 Pseudomonas stutzeri SLG510A3 8, a genome-scale metabolic model of Pseudomonas stutzeri SLG510A3 8, version 2.01. It holds 180 reactions and 24 genes.
Reactions are grouped by the subsystem they have in other AGORA2 strains.

- CDP-1,2-dianteisoheptadecanoylglycerol (14-methyl-hexadecanoyl, anteiso-C17) + Glycerol 3-phosphate -> CMP + proton + Phosphatidylglycerophosphate (14-methyl-hexadecanoyl, anteiso-C17) in the cytoplasm. anteisoheptadecanoyl-CDPdiacylglycerolsn-glycerol-3-phosphate 3-phosphatidyltransferase (EC 2.7.8.5), encoded by Pseudomonas_stutzeri_SLG510A3_8__.RAST.CDS.2332.
- Water + Phosphatidylglycerophosphate (14-methyl-hexadecanoyl, anteiso-C17) -> Phosphatidylglycerol (14-methyl-hexadecanoyl, anteiso-C17) + hydrogenphosphate in the cytoplasm. anteisoheptadecanoyl-Phosphatidylglycerophosphate phosphohydrolase (EC 3.1.3.27), encoded by Pseudomonas_stutzeri_SLG510A3_8__.RAST.CDS.819.
- CDP-1,2-dianteisoheptadecanoylglycerol (14-methyl-hexadecanoyl, anteiso-C17) + L-serine -> CMP + proton + Phosphatidylserine (14-methyl-hexadecanoyl, anteiso-C17) in the cytoplasm. anteisoheptadecanoyl-CDPdiacylglycerol-serine O-phosphatidyltransferase (EC 2.7.8.8), encoded by Pseudomonas_stutzeri_SLG510A3_8__.RAST.CDS.3500.
- proton + Phosphatidylserine (14-methyl-hexadecanoyl, anteiso-C17) -> Carbon dioxide + Phosphatidylethanolamine (14-methyl-hexadecanoyl, anteiso-C17) in the cytoplasm. anteisoheptadecanoyl-phosphatidylserine decarboxylase (EC 4.1.1.65), encoded by Pseudomonas_stutzeri_SLG510A3_8__.RAST.CDS.3932.
- Glycerol 3-phosphate + proton + fa1coa,Iso-C14:0 CoA Isotetradecanoyl-CoA -> 1-isotetradecanoyl-sn-glycerol 3-phosphate (12-methyl-tridecanoyl, iso-C14) + Coenzyme A in the cytoplasm. isotetradecanoyl-glycerol-3-phosphate O-acyltransferase (EC 2.3.1.15), encoded by Pseudomonas_stutzeri_SLG510A3_8__.RAST.CDS.2912 or (Pseudomonas_stutzeri_SLG510A3_8__.RAST.CDS.657 and Pseudomonas_stutzeri_SLG510A3_8__.RAST.CDS.2829).
- 1-isotetradecanoyl-sn-glycerol 3-phosphate (12-methyl-tridecanoyl, iso-C14) + fa1coa,Iso-C14:0 CoA Isotetradecanoyl-CoA -> Coenzyme A + proton + 1,2-diisotetradecanoyl-sn-glycerol 3-phosphate (12-methyl-tridecanoyl, iso-C14) in the cytoplasm. isotetradecanoyl-1-acylglycerol-3-phosphate O-acyltransferase (EC 2.3.1.51), encoded by Pseudomonas_stutzeri_SLG510A3_8__.RAST.CDS.7 or Pseudomonas_stutzeri_SLG510A3_8__.RAST.CDS.1130.
- CTP + proton + 1,2-diisotetradecanoyl-sn-glycerol 3-phosphate (12-methyl-tridecanoyl, iso-C14) -> CDP-1,2-diisotetradecanoylglycerol (12-methyl-tridecanoyl, iso-C14) + Diphosphate in the cytoplasm. isotetradecanoyl-phosphatidate cytidylyltransferase (EC 2.7.7.41), encoded by Pseudomonas_stutzeri_SLG510A3_8__.RAST.CDS.1478.
- CDP-1,2-diisotetradecanoylglycerol (12-methyl-tridecanoyl, iso-C14) + Glycerol 3-phosphate -> CMP + proton + Phosphatidylglycerophosphate (12-methyltridecanoyl, iso-C14) in the cytoplasm. isotetradecanoyl-CDPdiacylglycerolsn-glycerol-3-phosphate 3-phosphatidyltransferase (EC 2.7.8.5), encoded by Pseudomonas_stutzeri_SLG510A3_8__.RAST.CDS.2332.
- Water + Phosphatidylglycerophosphate (12-methyltridecanoyl, iso-C14) -> Phosphatidylglycerol (12-methyltridecanoyl, iso-C14) + hydrogenphosphate in the cytoplasm. isotetradecanoyl-Phosphatidylglycerophosphate phosphohydrolase (EC 3.1.3.27), encoded by Pseudomonas_stutzeri_SLG510A3_8__.RAST.CDS.819.
- CDP-1,2-diisotetradecanoylglycerol (12-methyl-tridecanoyl, iso-C14) + L-serine -> CMP + proton + Phosphatidylserine (12-methyl-tridecanoyl, iso-C14) in the cytoplasm. isotetradecanoyl-CDPdiacylglycerol-serine O-phosphatidyltransferase (EC 2.7.8.8), encoded by Pseudomonas_stutzeri_SLG510A3_8__.RAST.CDS.3500.
- proton + Phosphatidylserine (12-methyl-tridecanoyl, iso-C14) -> Carbon dioxide + Phosphatidylethanolamine (12-methyl-tridecanoyl, iso-C14) in the cytoplasm. isotetradecanoyl-phosphatidylserine decarboxylase (EC 4.1.1.65), encoded by Pseudomonas_stutzeri_SLG510A3_8__.RAST.CDS.3932.
- Glycerol 3-phosphate + proton + fa3coa,Iso-C15:0 CoA Isopentadecanoyl-CoA -> 1-isopentadecanoyl-sn-glycerol 3-phosphate (13-methyl-tetradecanoyl, iso-C15) + Coenzyme A in the cytoplasm. isopentadecanoyl-glycerol-3-phosphate O-acyltransferase (EC 2.3.1.15), encoded by Pseudomonas_stutzeri_SLG510A3_8__.RAST.CDS.2912 or (Pseudomonas_stutzeri_SLG510A3_8__.RAST.CDS.2829 and Pseudomonas_stutzeri_SLG510A3_8__.RAST.CDS.657).
- 1-isopentadecanoyl-sn-glycerol 3-phosphate (13-methyl-tetradecanoyl, iso-C15) + fa3coa,Iso-C15:0 CoA Isopentadecanoyl-CoA -> Coenzyme A + proton + 1,2-diisopentadecanoyl-sn-glycerol 3-phosphate (13-methyl-tetradecanoyl, iso-C15) in the cytoplasm. isopentadecanoyl-1-acylglycerol-3-phosphate O-acyltransferase (EC 2.3.1.51), encoded by Pseudomonas_stutzeri_SLG510A3_8__.RAST.CDS.7 or Pseudomonas_stutzeri_SLG510A3_8__.RAST.CDS.1130.
- CTP + proton + 1,2-diisopentadecanoyl-sn-glycerol 3-phosphate (13-methyl-tetradecanoyl, iso-C15) -> CDP-1,2-diisopentadecanoylglycerol (13-methyl-tetradecanoyl, iso-C15) + Diphosphate in the cytoplasm. isopentadecanoyl-phosphatidate cytidylyltransferase (EC 2.7.7.41), encoded by Pseudomonas_stutzeri_SLG510A3_8__.RAST.CDS.1478.
- CDP-1,2-diisopentadecanoylglycerol (13-methyl-tetradecanoyl, iso-C15) + Glycerol 3-phosphate -> CMP + proton + Phosphatidylglycerophosphate (13-methyltetradecanoyl, iso-C15) in the cytoplasm. isopentadecanoyl-CDPdiacylglycerolsn-glycerol-3-phosphate 3-phosphatidyltransferase (EC 2.7.8.5), encoded by Pseudomonas_stutzeri_SLG510A3_8__.RAST.CDS.2332.
- Water + Phosphatidylglycerophosphate (13-methyltetradecanoyl, iso-C15) -> Phosphatidylglycerol (13-methyltetradecanoyl, iso-C15) + hydrogenphosphate in the cytoplasm. isopentadecanoyl-Phosphatidylglycerophosphate phosphohydrolase (EC 3.1.3.27), encoded by Pseudomonas_stutzeri_SLG510A3_8__.RAST.CDS.819.
- CDP-1,2-diisopentadecanoylglycerol (13-methyl-tetradecanoyl, iso-C15) + L-serine -> CMP + proton + Phosphatidylserine (13-methyl-tetradecanoyl, iso-C15) in the cytoplasm. isopentadecanoyl-CDPdiacylglycerol-serine O-phosphatidyltransferase (EC 2.7.8.8), encoded by Pseudomonas_stutzeri_SLG510A3_8__.RAST.CDS.3500.
- proton + Phosphatidylserine (13-methyl-tetradecanoyl, iso-C15) -> Carbon dioxide + Phosphatidylethanolamine (13-methyl-tetradecanoyl, iso-C15) in the cytoplasm. isopentadecanoyl-phosphatidylserine decarboxylase (EC 4.1.1.65), encoded by Pseudomonas_stutzeri_SLG510A3_8__.RAST.CDS.3932.
- Glycerol 3-phosphate + proton + fa6coa,Iso-C16:0 CoA Isohexadecanoyl-CoA -> 1-isohexadecanoyl-sn-glycerol 3-phosphate (14-methyl-pentadecanoyl, iso-C16) + Coenzyme A in the cytoplasm. isohexadecanoyl-glycerol-3-phosphate O-acyltransferase (EC 2.3.1.15), encoded by Pseudomonas_stutzeri_SLG510A3_8__.RAST.CDS.2912 or (Pseudomonas_stutzeri_SLG510A3_8__.RAST.CDS.657 and Pseudomonas_stutzeri_SLG510A3_8__.RAST.CDS.2829).
- 1-isohexadecanoyl-sn-glycerol 3-phosphate (14-methyl-pentadecanoyl, iso-C16) + fa6coa,Iso-C16:0 CoA Isohexadecanoyl-CoA -> Coenzyme A + proton + 1,2-diisohexadecanoyl-sn-glycerol 3-phosphate (14-methyl-pentadecanoyl, iso-C16) in the cytoplasm. isohexadecanoyl-1-acylglycerol-3-phosphate O-acyltransferase (EC 2.3.1.51), encoded by Pseudomonas_stutzeri_SLG510A3_8__.RAST.CDS.1130 or Pseudomonas_stutzeri_SLG510A3_8__.RAST.CDS.7.
- CTP + proton + 1,2-diisohexadecanoyl-sn-glycerol 3-phosphate (14-methyl-pentadecanoyl, iso-C16) -> CDP-1,2-diisohexadecanoylglycerol (14-methyl-pentadecanoyl, iso-C16) + Diphosphate in the cytoplasm. isohexadecanoyl-phosphatidate cytidylyltransferase (EC 2.7.7.41), encoded by Pseudomonas_stutzeri_SLG510A3_8__.RAST.CDS.1478.
- CDP-1,2-diisohexadecanoylglycerol (14-methyl-pentadecanoyl, iso-C16) + Glycerol 3-phosphate -> CMP + proton + Phosphatidylglycerophosphate (14-methylpentadecanoyl, iso-C16) in the cytoplasm. isohexadecanoyl-CDPdiacylglycerolsn-glycerol-3-phosphate 3-phosphatidyltransferase (EC 2.7.8.5), encoded by Pseudomonas_stutzeri_SLG510A3_8__.RAST.CDS.2332.
- Water + Phosphatidylglycerophosphate (14-methylpentadecanoyl, iso-C16) -> Phosphatidylglycerol (14-methylpentadecanoyl, iso-C16) + hydrogenphosphate in the cytoplasm. isohexadecanoyl-Phosphatidylglycerophosphate phosphohydrolase (EC 3.1.3.27), encoded by Pseudomonas_stutzeri_SLG510A3_8__.RAST.CDS.819.
- CDP-1,2-diisohexadecanoylglycerol (14-methyl-pentadecanoyl, iso-C16) + L-serine -> CMP + proton + Phosphatidylserine (14-methyl-pentadecanoyl, iso-C16) in the cytoplasm. isohexadecanoyl-CDPdiacylglycerol-serine O-phosphatidyltransferase (EC 2.7.8.8), encoded by Pseudomonas_stutzeri_SLG510A3_8__.RAST.CDS.3500.
- proton + Phosphatidylserine (14-methyl-pentadecanoyl, iso-C16) -> Carbon dioxide + Phosphatidylethanolamine (14-methyl-pentadecanoyl, iso-C16) in the cytoplasm. isohexadecanoyl-phosphatidylserine decarboxylase (EC 4.1.1.65), encoded by Pseudomonas_stutzeri_SLG510A3_8__.RAST.CDS.3932.
- Glycerol 3-phosphate + fa11coa, Iso-C17:0 CoA Isoheptadecanoyl-CoA -> 1-isoheptadecanoyl-sn-glycerol 3-phosphate (15-methyl-hexadecanoyl, iso-C17) + Coenzyme A in the cytoplasm. isoheptadecanoyl-glycerol-3-phosphate O-acyltransferase (EC 2.3.1.15), encoded by Pseudomonas_stutzeri_SLG510A3_8__.RAST.CDS.2912 or (Pseudomonas_stutzeri_SLG510A3_8__.RAST.CDS.657 and Pseudomonas_stutzeri_SLG510A3_8__.RAST.CDS.2829).
- 1-isoheptadecanoyl-sn-glycerol 3-phosphate (15-methyl-hexadecanoyl, iso-C17) + fa11coa, Iso-C17:0 CoA Isoheptadecanoyl-CoA -> Coenzyme A + 1,2-diisoheptadecanoyl-sn-glycerol 3-phosphate (15-methyl-hexadecanoyl, iso-C17) in the cytoplasm. isoheptadecanoyl-1-acylglycerol-3-phosphate O-acyltransferase (EC 2.3.1.51), encoded by Pseudomonas_stutzeri_SLG510A3_8__.RAST.CDS.7 or Pseudomonas_stutzeri_SLG510A3_8__.RAST.CDS.1130.
- CTP + proton + 1,2-diisoheptadecanoyl-sn-glycerol 3-phosphate (15-methyl-hexadecanoyl, iso-C17) -> CDP-1,2-diisoheptadecanoylglycerol (15-methyl-hexadecanoyl, iso-C17) + Diphosphate in the cytoplasm. isoheptadecanoyl-phosphatidate cytidylyltransferase (EC 2.7.7.41), encoded by Pseudomonas_stutzeri_SLG510A3_8__.RAST.CDS.1478.
- CDP-1,2-diisoheptadecanoylglycerol (15-methyl-hexadecanoyl, iso-C17) + Glycerol 3-phosphate -> CMP + proton + Phosphatidylglycerophosphate (15-methyl-hexadecanoyl, iso-C17) in the cytoplasm. isoheptadecanoyl-CDPdiacylglycerolsn-glycerol-3-phosphate 3-phosphatidyltransferase (EC 2.7.8.5), encoded by Pseudomonas_stutzeri_SLG510A3_8__.RAST.CDS.2332.
- Water + Phosphatidylglycerophosphate (15-methyl-hexadecanoyl, iso-C17) -> Phosphatidylglycerol (15-methyl-hexadecanoyl, iso-C17) + hydrogenphosphate in the cytoplasm. isoheptadecanoyl-Phosphatidylglycerophosphate phosphohydrolase (EC 3.1.3.27), encoded by Pseudomonas_stutzeri_SLG510A3_8__.RAST.CDS.819.
- CDP-1,2-diisoheptadecanoylglycerol (15-methyl-hexadecanoyl, iso-C17) + L-serine -> CMP + proton + Phosphatidylserine (15-methyl-hexadecanoyl, iso-C17) in the cytoplasm. isoheptadecanoyl-CDPdiacylglycerol-serine O-phosphatidyltransferase (EC 2.7.8.8), encoded by Pseudomonas_stutzeri_SLG510A3_8__.RAST.CDS.3500.
- proton + Phosphatidylserine (15-methyl-hexadecanoyl, iso-C17) -> Carbon dioxide + Phosphatidylethanolamine (15-methyl-hexadecanoyl, iso-C17) in the cytoplasm. isoheptadecanoyl-phosphatidylserine decarboxylase (EC 4.1.1.65), encoded by Pseudomonas_stutzeri_SLG510A3_8__.RAST.CDS.3932.
- Glycerol 3-phosphate + Nicotinamide adenine dinucleotide <-> Dihydroxyacetone phosphate + proton + Nicotinamide adenine dinucleotide - reduced in the cytoplasm. Glycerol-3-Phosphate Dehydrogenase (NAD) (EC 1.1.1.94), encoded by Pseudomonas_stutzeri_SLG510A3_8__.RAST.CDS.2534.
- Glycerol 3-phosphate + Nicotinamide adenine dinucleotide phosphate -> Dihydroxyacetone phosphate + proton + Nicotinamide adenine dinucleotide phosphate - reduced in the cytoplasm. glycerol-3-phosphate dehydrogenase (NADP) (EC 1.1.1.94), encoded by Pseudomonas_stutzeri_SLG510A3_8__.RAST.CDS.2534.
- Glycerol 3-phosphate + Ubiquinone-8 -> Dihydroxyacetone phosphate + Ubiquinol-8 in the cytoplasm. glycerol-3-phosphate dehydrogenase (ubiquinone-8) (EC 1.1.99.5), encoded by Pseudomonas_stutzeri_SLG510A3_8__.RAST.CDS.3053 or Pseudomonas_stutzeri_SLG510A3_8__.RAST.CDS.1542.
- Glycerol 3-phosphate + Menaquinone 8 -> Dihydroxyacetone phosphate + Menaquinol 8 in the cytoplasm. glycerol-3-phosphate dehydrogenase (menaquinone-8) (EC 1.1.99.5), encoded by Pseudomonas_stutzeri_SLG510A3_8__.RAST.CDS.1542 or Pseudomonas_stutzeri_SLG510A3_8__.RAST.CDS.3053.
- 2-Demethylmenaquinone 8 + Glycerol 3-phosphate -> 2-Demethylmenaquinol 8 + Dihydroxyacetone phosphate in the cytoplasm. glycerol-3-phosphate dehydrogenase (demethylmenaquinone-8) (EC 1.1.99.5), encoded by Pseudomonas_stutzeri_SLG510A3_8__.RAST.CDS.3053 or Pseudomonas_stutzeri_SLG510A3_8__.RAST.CDS.1542.
- Flavin adenine dinucleotide oxidized + Glycerol 3-phosphate -> Dihydroxyacetone phosphate + Flavin adenine dinucleotide reduced in the cytoplasm. glycerol 3 phosphate dehydrogenase FAD irreversible, encoded by Pseudomonas_stutzeri_SLG510A3_8__.RAST.CDS.1542 or Pseudomonas_stutzeri_SLG510A3_8__.RAST.CDS.3053.
- CDP-1,2-ditetradecanoylglycerol + L-serine -> CMP + proton + phosphatidylserine (ditetradecanoyl, n-C14:0) in the cytoplasm. Phosphatidylserine syntase (n-C14:0) (EC 2.7.8.8), encoded by Pseudomonas_stutzeri_SLG510A3_8__.RAST.CDS.3500.
- proton + phosphatidylserine (ditetradecanoyl, n-C14:0) -> Carbon dioxide + phosphatidylethanolamine (ditetradecanoyl, n-C14:0) in the cytoplasm. Phosphatidylserine decarboxylase (n-C14:0) (EC 4.1.1.65), encoded by Pseudomonas_stutzeri_SLG510A3_8__.RAST.CDS.3932.
- 1,2-Diacyl-sn-glycerol (didodecanoyl, n-C12:0) + ATP -> ADP + proton + 1,2-didodecanoyl-sn-glycerol 3-phosphate in the cytoplasm. diacylglycerol kinase (n-C12:0) (EC 2.7.1.107), encoded by Pseudomonas_stutzeri_SLG510A3_8__.RAST.CDS.904.
- 1,2-Diacyl-sn-glycerol (ditetradecanoyl, n-C14:0) + ATP -> ADP + proton + 1,2-ditetradecanoyl-sn-glycerol 3-phosphate in the cytoplasm. diacylglycerol kinase (n-C14:0) (EC 2.7.1.107), encoded by Pseudomonas_stutzeri_SLG510A3_8__.RAST.CDS.904.
- 1,2-Diacyl-sn-glycerol (ditetradec-7-enoyl, n-C14:1) + ATP -> ADP + proton + 1,2-ditetradec-7-enoyl-sn-glycerol 3-phosphate in the cytoplasm. diacylglycerol kinase (n-C14:1) (EC 2.7.1.107), encoded by Pseudomonas_stutzeri_SLG510A3_8__.RAST.CDS.904.
- 1,2-Diacyl-sn-glycerol (dihexadecanoyl, n-C16:0) + ATP -> ADP + proton + 1,2-dihexadecanoyl-sn-glycerol 3-phosphate in the cytoplasm. diacylglycerol kinase (n-C16:0) (EC 2.7.1.107), encoded by Pseudomonas_stutzeri_SLG510A3_8__.RAST.CDS.904.
- 1,2-Diacyl-sn-glycerol (dihexadec-9-enoyl, n-C16:1) + ATP -> ADP + proton + 1,2-dihexadec-9-enoyl-sn-glycerol 3-phosphate in the cytoplasm. diacylglycerol kinase (n-C16:1) (EC 2.7.1.107), encoded by Pseudomonas_stutzeri_SLG510A3_8__.RAST.CDS.904.
- 1,2-Diacyl-sn-glycerol (dioctadecanoyl, n-C18:0) + ATP -> ADP + proton + 1,2-dioctadecanoyl-sn-glycerol 3-phosphate in the cytoplasm. diacylglycerol kinase (n-C18:0) (EC 2.7.1.107), encoded by Pseudomonas_stutzeri_SLG510A3_8__.RAST.CDS.904.
- 1,2-Diacyl-sn-glycerol (dioctadec-11-enoyl, n-C18:1) + ATP -> ADP + proton + 1,2-dioctadec-11-enoyl-sn-glycerol 3-phosphate in the cytoplasm. diacylglycerol kinase (n-C18:1) (EC 2.7.1.107), encoded by Pseudomonas_stutzeri_SLG510A3_8__.RAST.CDS.904.
- sn-Glycero-3-phosphocholine + Water -> Choline + Glycerol 3-phosphate + proton in the cytoplasm. Glycerophosphodiester Phosphodiesterase (Glycerophosphocholine) (EC 3.1.4.2, 3.1.4.46), encoded by Pseudomonas_stutzeri_SLG510A3_8__.RAST.CDS.2851 or Pseudomonas_stutzeri_SLG510A3_8__.RAST.CDS.4178.
- 1,2-Dianteisoheptadecanoyl-sn-glycerol + ATP -> ADP + proton + 1,2-dianteisoheptadecanoyl-sn-glycerol 3-phosphate (14-methyl-hexadecanoyl, anteiso-C17) in the cytoplasm. anteisoheptadecanoyl-Diacylglycerol kinase (EC 2.7.1.107), encoded by Pseudomonas_stutzeri_SLG510A3_8__.RAST.CDS.904.
- 1,2-Dianteisopentadecanoyl-sn-glycerol + ATP -> ADP + proton + 1,2-dianteisopentadecanoyl-sn-glycerol 3-phosphate (12-methyl-tetradecanoyl, anteiso-C15) in the cytoplasm. anteisopentadecanoyl-Diacylglycerol kinase (EC 2.7.1.107), encoded by Pseudomonas_stutzeri_SLG510A3_8__.RAST.CDS.904.
- 1,2-Diisoheptadecanoyl-sn-glycerol + ATP -> ADP + proton + 1,2-diisoheptadecanoyl-sn-glycerol 3-phosphate (15-methyl-hexadecanoyl, iso-C17) in the cytoplasm. isoheptadecanoyl-Diacylglycerol kinase (EC 2.7.1.107), encoded by Pseudomonas_stutzeri_SLG510A3_8__.RAST.CDS.904.
- 1,2-Diisohexadecanoyl-sn-glycerol + ATP -> ADP + proton + 1,2-diisohexadecanoyl-sn-glycerol 3-phosphate (14-methyl-pentadecanoyl, iso-C16) in the cytoplasm. isohexadecanoyl-Diacylglycerol kinase (EC 2.7.1.107), encoded by Pseudomonas_stutzeri_SLG510A3_8__.RAST.CDS.904.
- 1,2-Diisopentadecanoyl-sn-glycerol + ATP -> ADP + proton + 1,2-diisopentadecanoyl-sn-glycerol 3-phosphate (13-methyl-tetradecanoyl, iso-C15) in the cytoplasm. isopentadecanoyl-Diacylglycerol kinase (EC 2.7.1.107), encoded by Pseudomonas_stutzeri_SLG510A3_8__.RAST.CDS.904.
- 1,2-Diisotetradecanoyl-sn-glycerol + ATP -> ADP + proton + 1,2-diisotetradecanoyl-sn-glycerol 3-phosphate (12-methyl-tridecanoyl, iso-C14) in the cytoplasm. isotetradecanoyl-Diacylglycerol kinase (EC 2.7.1.107), encoded by Pseudomonas_stutzeri_SLG510A3_8__.RAST.CDS.904.
- 1-Acyl-sn-glycero-3-phosphoethanolamine (n-C12:0) + Water -> laurate + sn-Glycero-3-phosphoethanolamine + proton in the cytoplasm. Lysophospholipase L1 (2-acylglycerophosphoethanolamine, n-C12:0) (EC 3.1.1.5), encoded by Pseudomonas_stutzeri_SLG510A3_8__.RAST.CDS.76.
- sn-Glycero-3-phosphoethanolamine + Water -> Ethanolamine + Glycerol 3-phosphate + proton in the cytoplasm. Glycerophosphodiester phosphodiesterase (Glycerophosphoethanolamine) (EC 3.1.4.46), encoded by Pseudomonas_stutzeri_SLG510A3_8__.RAST.CDS.2851 or Pseudomonas_stutzeri_SLG510A3_8__.RAST.CDS.4178.
- 1-Acyl-sn-glycero-3-phosphoethanolamine (n-C14:0) + Water -> sn-Glycero-3-phosphoethanolamine + proton + tetradecanoate (n-C14:0) in the cytoplasm. Lysophospholipase L1 (2-acylglycerophosphoethanolamine, n-C14:0) (EC 3.1.1.5), encoded by Pseudomonas_stutzeri_SLG510A3_8__.RAST.CDS.76.
- 1-Acyl-sn-glycero-3-phosphoethanolamine (n-C14:1) + Water -> sn-Glycero-3-phosphoethanolamine + proton + tetradecenoate (n-C14:1) in the cytoplasm. Lysophospholipase L1 (2-acylglycerophosphoethanolamine, n-C14:1) (EC 3.1.1.5), encoded by Pseudomonas_stutzeri_SLG510A3_8__.RAST.CDS.76.
- 1-Acyl-sn-glycero-3-phosphoethanolamine (n-C16:0) + Water -> sn-Glycero-3-phosphoethanolamine + proton + Hexadecanoate (n-C16:0) in the cytoplasm. Lysophospholipase L1 (2-acylglycerophosphoethanolamine, n-C16:0) (EC 3.1.1.5), encoded by Pseudomonas_stutzeri_SLG510A3_8__.RAST.CDS.76.
- 1-Acyl-sn-glycero-3-phosphoethanolamine (n-C16:1) + Water -> sn-Glycero-3-phosphoethanolamine + proton + Hexadecenoate (n-C16:1) in the cytoplasm. Lysophospholipase L1 (2-acylglycerophosphoethanolamine, n-C16:1) (EC 3.1.1.5), encoded by Pseudomonas_stutzeri_SLG510A3_8__.RAST.CDS.76.
- 1-Acyl-sn-glycero-3-phosphoethanolamine (n-C18:0) + Water -> sn-Glycero-3-phosphoethanolamine + proton + octadecanoate (n-C18:0) in the cytoplasm. Lysophospholipase L1 (2-acylglycerophosphoethanolamine, n-C18:0) (EC 3.1.1.5), encoded by Pseudomonas_stutzeri_SLG510A3_8__.RAST.CDS.76.
- 1-Acyl-sn-glycero-3-phosphoethanolamine (n-C18:1) + Water -> sn-Glycero-3-phosphoethanolamine + proton + octadecenoate (n-C18:1) in the cytoplasm. Lysophospholipase L1 (2-acylglycerophosphoethanolamine, n-C18:1) (EC 3.1.1.5), encoded by Pseudomonas_stutzeri_SLG510A3_8__.RAST.CDS.76.
- 1-Acyl-sn-glycero-3-phosphoglycerol (n-C12:0) + Water -> laurate + Glycerophosphoglycerol + proton in the cytoplasm. Lysophospholipase L1 (2-acylglycerophosphoglycerol, n-C12:0) (EC 3.1.1.5), encoded by Pseudomonas_stutzeri_SLG510A3_8__.RAST.CDS.76.
- Glycerophosphoglycerol + Water -> Glycerol 3-phosphate + Glycerol + proton in the cytoplasm. Glycerophosphodiester phosphodiesterase (Glycerophosphoglycerol) (EC 3.1.4.46), encoded by Pseudomonas_stutzeri_SLG510A3_8__.RAST.CDS.4178 or Pseudomonas_stutzeri_SLG510A3_8__.RAST.CDS.2851.
- 1-Acyl-sn-glycero-3-phosphoglycerol (n-C14:0) + Water -> Glycerophosphoglycerol + proton + tetradecanoate (n-C14:0) in the cytoplasm. Lysophospholipase L1 (2-acylglycerophosphoglycerol, n-C14:0) (EC 3.1.1.5), encoded by Pseudomonas_stutzeri_SLG510A3_8__.RAST.CDS.76.
- 1-Acyl-sn-glycero-3-phosphoglycerol (n-C14:1) + Water -> Glycerophosphoglycerol + proton + tetradecenoate (n-C14:1) in the cytoplasm. Lysophospholipase L1 (2-acylglycerophosphoglycerol, n-C14:1) (EC 3.1.1.5), encoded by Pseudomonas_stutzeri_SLG510A3_8__.RAST.CDS.76.
- 1-Acyl-sn-glycero-3-phosphoglycerol (n-C16:0) + Water -> Glycerophosphoglycerol + proton + Hexadecanoate (n-C16:0) in the cytoplasm. Lysophospholipase L1 (2-acylglycerophosphoglycerol, n-C16:0) (EC 3.1.1.5), encoded by Pseudomonas_stutzeri_SLG510A3_8__.RAST.CDS.76.
- 1-Acyl-sn-glycero-3-phosphoglycerol (n-C16:1) + Water -> Glycerophosphoglycerol + proton + Hexadecenoate (n-C16:1) in the cytoplasm. Lysophospholipase L1 (2-acylglycerophosphoglycerol, n-C16:1) (EC 3.1.1.5), encoded by Pseudomonas_stutzeri_SLG510A3_8__.RAST.CDS.76.
- 1-Acyl-sn-glycero-3-phosphoglycerol (n-C18:0) + Water -> Glycerophosphoglycerol + proton + octadecanoate (n-C18:0) in the cytoplasm. Lysophospholipase L1 (2-acylglycerophosphoglycerol, n-C18:0) (EC 3.1.1.5), encoded by Pseudomonas_stutzeri_SLG510A3_8__.RAST.CDS.76.
- 1-Acyl-sn-glycero-3-phosphoglycerol (n-C18:1) + Water -> Glycerophosphoglycerol + proton + octadecenoate (n-C18:1) in the cytoplasm. Lysophospholipase L1 (2-acylglycerophosphoglycerol, n-C18:1) (EC 3.1.1.5), encoded by Pseudomonas_stutzeri_SLG510A3_8__.RAST.CDS.76.
- 2-dodecanoyl-sn-glycerol 3-phosphate + Water -> laurate + Glycerol 3-phosphate + 2 proton in the cytoplasm. Lysophospholipase L2 (2-acylglycerophosphotidate, n-C12:0) (EC 3.1.1.5), encoded by Pseudomonas_stutzeri_SLG510A3_8__.RAST.CDS.76.
- 2-tetradecanoyl-sn-glycerol 3-phosphate + Water -> Glycerol 3-phosphate + 2 proton + tetradecanoate (n-C14:0) in the cytoplasm. Lysophospholipase L2 (2-acylglycerophosphotidate, n-C14:0) (EC 3.1.1.5), encoded by Pseudomonas_stutzeri_SLG510A3_8__.RAST.CDS.76.
- 2-tetradec-7-enoyl-sn-glycerol 3-phosphate + Water -> Glycerol 3-phosphate + 2 proton + tetradecenoate (n-C14:1) in the cytoplasm. Lysophospholipase L2 (2-acylglycerophosphotidate, n-C14:1) (EC 3.1.1.5), encoded by Pseudomonas_stutzeri_SLG510A3_8__.RAST.CDS.76.
- 2-hexadecanoyl-sn-glycerol 3-phosphate + Water -> Glycerol 3-phosphate + 2 proton + Hexadecanoate (n-C16:0) in the cytoplasm. Lysophospholipase L2 (2-acylglycerophosphotidate, n-C16:0) (EC 3.1.1.5), encoded by Pseudomonas_stutzeri_SLG510A3_8__.RAST.CDS.76.
- 2-hexadec-9-enoyl-sn-glycerol 3-phosphate + Water -> Glycerol 3-phosphate + 2 proton + Hexadecenoate (n-C16:1) in the cytoplasm. Lysophospholipase L2 (2-acylglycerophosphotidate, n-C16:1) (EC 3.1.1.5), encoded by Pseudomonas_stutzeri_SLG510A3_8__.RAST.CDS.76.
- 2-octadecanoyl-sn-glycerol 3-phosphate + Water -> Glycerol 3-phosphate + 2 proton + octadecanoate (n-C18:0) in the cytoplasm. Lysophospholipase L2 (2-acylglycerophosphotidate, n-C18:0) (EC 3.1.1.5), encoded by Pseudomonas_stutzeri_SLG510A3_8__.RAST.CDS.76.
- 2-octadec-11-enoyl-sn-glycerol 3-phosphate + Water -> Glycerol 3-phosphate + 2 proton + octadecenoate (n-C18:1) in the cytoplasm. Lysophospholipase L2 (2-acylglycerophosphotidate, n-C18:1) (EC 3.1.1.5), encoded by Pseudomonas_stutzeri_SLG510A3_8__.RAST.CDS.76.
- 2-Acyl-sn-glycero-3-phosphoethanolamine (n-C12:0) + Water -> laurate + sn-Glycero-3-phosphoethanolamine + proton in the cytoplasm. Lysophospholipase L2 (2-acylglycerophosphoethanolamine, n-C12:0) (EC 3.1.1.5), encoded by Pseudomonas_stutzeri_SLG510A3_8__.RAST.CDS.76.
- 2-Acyl-sn-glycero-3-phosphoethanolamine (n-C14:0) + Water -> sn-Glycero-3-phosphoethanolamine + proton + tetradecanoate (n-C14:0) in the cytoplasm. Lysophospholipase L2 (2-acylglycerophosphoethanolamine, n-C14:0) (EC 3.1.1.5), encoded by Pseudomonas_stutzeri_SLG510A3_8__.RAST.CDS.76.
- 2-Acyl-sn-glycero-3-phosphoethanolamine (n-C14:1) + Water -> sn-Glycero-3-phosphoethanolamine + proton + tetradecenoate (n-C14:1) in the cytoplasm. Lysophospholipase L2 (2-acylglycerophosphoethanolamine, n-C14:1) (EC 3.1.1.5), encoded by Pseudomonas_stutzeri_SLG510A3_8__.RAST.CDS.76.
- 2-Acyl-sn-glycero-3-phosphoethanolamine (n-C16:0) + Water -> sn-Glycero-3-phosphoethanolamine + proton + Hexadecanoate (n-C16:0) in the cytoplasm. Lysophospholipase L2 (2-acylglycerophosphoethanolamine, n-C16:0) (EC 3.1.1.5), encoded by Pseudomonas_stutzeri_SLG510A3_8__.RAST.CDS.76.
- 2-Acyl-sn-glycero-3-phosphoethanolamine (n-C16:1) + Water -> sn-Glycero-3-phosphoethanolamine + proton + Hexadecenoate (n-C16:1) in the cytoplasm. Lysophospholipase L2 (2-acylglycerophosphoethanolamine, n-C16:1) (EC 3.1.1.5), encoded by Pseudomonas_stutzeri_SLG510A3_8__.RAST.CDS.76.
- 2-Acyl-sn-glycero-3-phosphoethanolamine (n-C18:0) + Water -> sn-Glycero-3-phosphoethanolamine + proton + octadecanoate (n-C18:0) in the cytoplasm. Lysophospholipase L2 (2-acylglycerophosphoethanolamine, n-C18:0) (EC 3.1.1.5), encoded by Pseudomonas_stutzeri_SLG510A3_8__.RAST.CDS.76.
- 2-Acyl-sn-glycero-3-phosphoethanolamine (n-C18:1) + Water -> sn-Glycero-3-phosphoethanolamine + proton + octadecenoate (n-C18:1) in the cytoplasm. Lysophospholipase L2 (2-acylglycerophosphoethanolamine, n-C18:1) (EC 3.1.1.5), encoded by Pseudomonas_stutzeri_SLG510A3_8__.RAST.CDS.76.
- 2-Acyl-sn-glycero-3-phosphoglycerol (n-C12:0) + Water -> laurate + Glycerophosphoglycerol + proton in the cytoplasm. Lysophospholipase L2 (2-acylglycerophosphoglycerol, n-C12:0) (EC 3.1.1.5), encoded by Pseudomonas_stutzeri_SLG510A3_8__.RAST.CDS.76.
- 2-Acyl-sn-glycero-3-phosphoglycerol (n-C14:0) + Water -> Glycerophosphoglycerol + proton + tetradecanoate (n-C14:0) in the cytoplasm. Lysophospholipase L2 (2-acylglycerophosphoglycerol, n-C14:0) (EC 3.1.1.5), encoded by Pseudomonas_stutzeri_SLG510A3_8__.RAST.CDS.76.
- 2-Acyl-sn-glycero-3-phosphoglycerol (n-C14:1) + Water -> Glycerophosphoglycerol + proton + tetradecenoate (n-C14:1) in the cytoplasm. Lysophospholipase L2 (2-acylglycerophosphoglycerol, n-C14:1) (EC 3.1.1.5), encoded by Pseudomonas_stutzeri_SLG510A3_8__.RAST.CDS.76.
- 2-Acyl-sn-glycero-3-phosphoglycerol (n-C16:0) + Water -> Glycerophosphoglycerol + proton + Hexadecanoate (n-C16:0) in the cytoplasm. Lysophospholipase L2 (2-acylglycerophosphoglycerol, n-C16:0) (EC 3.1.1.5), encoded by Pseudomonas_stutzeri_SLG510A3_8__.RAST.CDS.76.
- 2-Acyl-sn-glycero-3-phosphoglycerol (n-C16:1) + Water -> Glycerophosphoglycerol + proton + Hexadecenoate (n-C16:1) in the cytoplasm. Lysophospholipase L2 (2-acylglycerophosphoglycerol, n-C16:1) (EC 3.1.1.5), encoded by Pseudomonas_stutzeri_SLG510A3_8__.RAST.CDS.76.
- 2-Acyl-sn-glycero-3-phosphoglycerol (n-C18:0) + Water -> Glycerophosphoglycerol + proton + octadecanoate (n-C18:0) in the cytoplasm. Lysophospholipase L2 (2-acylglycerophosphoglycerol, n-C18:0) (EC 3.1.1.5), encoded by Pseudomonas_stutzeri_SLG510A3_8__.RAST.CDS.76.
- 2-Acyl-sn-glycero-3-phosphoglycerol (n-C18:1) + Water -> Glycerophosphoglycerol + proton + octadecenoate (n-C18:1) in the cytoplasm. Lysophospholipase L2 (2-acylglycerophosphoglycerol, n-C18:1) (EC 3.1.1.5), encoded by Pseudomonas_stutzeri_SLG510A3_8__.RAST.CDS.76.